One subsystem of 1965562.0 (lanl/friendlyNets), a genome-scale metabolic model of Lachnoclostridium sp. An14: 7 reactions and 5 genes.
The model file names no subsystems; reactions are grouped by the subsystem or pathway that their identifiers have in BiGG, VMH, KEGG or MetaCyc, so a group may be only a fragment of its pathway.

reaction | equation | compartment | EC | gene rule | PMID
ATP:pyridoxal 5'-phosphotransferase | Pyridoxal + ATP -> ADP + Pyridoxal phosphate + H+ | cytosol | 2.7.1.35 | WP_087219149.1 or WP_087218773.1 | -
O-Phospho-4-hydroxy-L-threonine phospho-lyase (adding water) | 4-(Phosphonooxy)-threonine + H2O -> 4-Hydroxy-L-threonine + Phosphate | cytosol | 4.2.3.1 | WP_087224048.1 | -
ATP:pyridoxine 5'-phosphotransferase | Pyridoxol + ATP -> Pyridoxine phosphate + ADP + H+ | cytosol | 2.7.1.-, 2.7.1.35 | WP_087219149.1 or WP_087218773.1 | -
Pyridoxine 5-phosphate:oxygen oxidoreductase (deaminating) | O2 + Pyridoxine phosphate -> Pyridoxal phosphate + H2O2 | cytosol | 1.4.3.5 | WP_087223946.1 | -
ATP:pyridoxal 5'-phosphotransferase | PM + ATP -> ADP + H+ + Pyridoxamine phosphate | cytosol | 2.7.1.35 | WP_087219149.1 or WP_087218773.1 | -
Pyridoxamine-5'-phosphate:oxygen oxidoreductase (deaminating) | O2 + Pyridoxamine phosphate + H2O -> Pyridoxal phosphate + H2O2 + NH3 | cytosol | 1.4.3.5 | WP_087223946.1 | -
O-Phospho-4-hydroxy-L-threonine:2-oxoglutarate aminotransferase | 2-Oxoglutarate + 4-(Phosphonooxy)-threonine <-> 2-Oxo-3-hydroxy-4-phosphobutanoate + L-Glutamate | cytosol | 2.6.1.52 | WP_087223999.1 | -

Genes: WP_087223946.1, WP_087219149.1, WP_087218773.1, WP_087224048.1, WP_087223999.1

Subsystem: Vitamin B6 metabolism